A KEGG organism pathway
Organism: Candidatus Liberibacter asiaticus Ishi-1 (Prokaryotes > Bacteria > Alphaproteobacteria > Liberibacter)
Projected from a reference pathway through KEGG orthologs, so not all of it need apply to this organism.
Only part of this genome's gene assignments is listed here.

Reaction sequence 1
Step 1: beta-D-Glucose 6-phosphate <=> D-Glucono-1,5-lactone 6-phosphate. beta-D-Glucose 6-phosphate + NADP+ <=> D-Glucono-1,5-lactone 6-phosphate + NADPH + H+ (R02736, EC 1.1.1.363, 1.1.1.49). Catalysed by glucose-6-phosphate 1-dehydrogenase: CGUJ_01955. Alternatively: beta-D-Glucose 6-phosphate + NAD+ <=> D-Glucono-1,5-lactone 6-phosphate + NADH + H+ (R10907, EC 1.1.1.363). Catalysed by glucose-6-phosphate 1-dehydrogenase: CGUJ_01955.
Step 2: D-Glucono-1,5-lactone 6-phosphate <=> 6-Phospho-D-gluconate. D-Glucono-1,5-lactone 6-phosphate + H2O <=> 6-Phospho-D-gluconate (R02035, EC 3.1.1.31). Catalysed by 6-phosphogluconolactonase: CGUJ_01960.
Step 3: 6-Phospho-D-gluconate <=> D-Ribulose 5-phosphate. 6-Phospho-D-gluconate + NADP+ <=> D-Ribulose 5-phosphate + CO2 + NADPH + H+ (R01528, EC 1.1.1.44). Catalysed by 6-phosphogluconate dehydrogenase: gnd (CGUJ_03015). Alternatively: 6-Phospho-D-gluconate + NAD+ <=> D-Ribulose 5-phosphate + CO2 + NADH + H+ (R10221, EC 1.1.1.343). Catalysed by 6-phosphogluconate dehydrogenase: gnd.

Reaction sequence 2 (genes listed for only part of it)
Step 1: beta-D-Glucose 6-phosphate <=> D-Glucono-1,5-lactone 6-phosphate. Reaction R02736 (CGUJ_01955), as in step 1 of reaction sequence 1. Alternatively: Reaction R10907 (CGUJ_01955), as in step 1 of reaction sequence 1.
Step 2: D-Glucono-1,5-lactone 6-phosphate <=> 6-Phospho-D-gluconate. Reaction R02035 (CGUJ_01960), as in step 2 of reaction sequence 1.
Step 3: 6-Phospho-D-gluconate <=> D-Ribulose 5-phosphate. Reaction R01528 (gnd), as in step 3 of reaction sequence 1. Alternatively: Reaction R10221 (gnd), as in step 3 of reaction sequence 1.
Step 4: D-Ribulose 5-phosphate <=> D-Xylulose 5-phosphate (R01529, EC 5.1.3.1). Catalysed by ribulose-phosphate 3-epimerase: CGUJ_04380.
Step 5: From the product of step 3: D-Ribulose 5-phosphate <=> D-Ribose 5-phosphate. D-Ribose 5-phosphate <=> D-Ribulose 5-phosphate (R01056, EC 5.3.1.6). Catalysed by ribose 5-phosphate isomerase A: rpiA (CGUJ_04780).
Step 6: D-Ribose 5-phosphate + D-Xylulose 5-phosphate <=> Sedoheptulose 7-phosphate + D-Glyceraldehyde 3-phosphate. Sedoheptulose 7-phosphate + D-Glyceraldehyde 3-phosphate <=> D-Ribose 5-phosphate + D-Xylulose 5-phosphate (R01641, EC 2.2.1.1). Catalysed by transketolase: CGUJ_02709, tkt (CGUJ_02710).
Step 7: Sedoheptulose 7-phosphate + D-Glyceraldehyde 3-phosphate <=> D-Erythrose 4-phosphate + D-Fructose 6-phosphate. Reaction R08575.
Step 8: D-Erythrose 4-phosphate + D-Xylulose 5-phosphate <=> D-Fructose 6-phosphate + D-Glyceraldehyde 3-phosphate. D-Fructose 6-phosphate + D-Glyceraldehyde 3-phosphate <=> D-Erythrose 4-phosphate + D-Xylulose 5-phosphate (R01067, EC 2.2.1.1). Catalysed by transketolase: CGUJ_02709, tkt.
Step 9: D-Fructose 6-phosphate <=> alpha-D-Glucose 6-phosphate. Reaction R13199.
Step 10: alpha-D-Glucose 6-phosphate <=> beta-D-Glucose 6-phosphate. Reaction R02739.

Reaction sequence 3 (genes listed for only part of it)
Step 1: CO2 + D-Ribulose 1,5-bisphosphate <=> 3-Phospho-D-glycerate. Reaction R00024.
Step 2: 3-Phospho-D-glycerate <=> 3-Phospho-D-glyceroyl phosphate. ATP + 3-Phospho-D-glycerate <=> ADP + 3-Phospho-D-glyceroyl phosphate (R01512, EC 2.7.2.3). Catalysed by phosphoglycerate kinase: pgk (CGUJ_02700).
Step 3: 3-Phospho-D-glyceroyl phosphate <=> D-Glyceraldehyde 3-phosphate. D-Glyceraldehyde 3-phosphate + Orthophosphate + NAD+ <=> 3-Phospho-D-glyceroyl phosphate + NADH + H+ (R01061, EC 1.2.1.12). Catalysed by glyceraldehyde 3-phosphate dehydrogenase (phosphorylating): CGUJ_02705.
Step 4: D-Glyceraldehyde 3-phosphate <=> Glycerone phosphate (R01015, EC 5.3.1.1). Catalysed by triosephosphate isomerase (TIM): CGUJ_00410.
Step 5: D-Glyceraldehyde 3-phosphate + Glycerone phosphate <=> D-Fructose 1,6-bisphosphate. D-Fructose 1,6-bisphosphate <=> Glycerone phosphate + D-Glyceraldehyde 3-phosphate (R01068, EC 4.1.2.13). Catalysed by fructose-bisphosphate aldolase, class I: CGUJ_02695.
Step 6: D-Fructose 1,6-bisphosphate <=> D-Fructose 6-phosphate. Reaction R00762.
Step 7: D-Fructose 6-phosphate + D-Glyceraldehyde 3-phosphate <=> D-Erythrose 4-phosphate + D-Xylulose 5-phosphate. Reaction R01067 (CGUJ_02709, tkt), as in step 8 of reaction sequence 2.
Step 8: D-Erythrose 4-phosphate + Glycerone phosphate <=> Sedoheptulose 1,7-bisphosphate. Sedoheptulose 1,7-bisphosphate <=> Glycerone phosphate + D-Erythrose 4-phosphate (R01829, EC 4.1.2.13). Catalysed by fructose-bisphosphate aldolase, class I: CGUJ_02695.
Step 9: From the product of step 7: D-Erythrose 4-phosphate + D-Fructose 6-phosphate <=> Sedoheptulose 7-phosphate + D-Glyceraldehyde 3-phosphate. Reaction R08575.
Step 10: From the product of step 8: Sedoheptulose 1,7-bisphosphate <=> Sedoheptulose 7-phosphate. Reaction R01845.
Step 11: Sedoheptulose 7-phosphate + D-Glyceraldehyde 3-phosphate <=> D-Ribose 5-phosphate + D-Xylulose 5-phosphate. Reaction R01641 (CGUJ_02709, tkt), as in step 6 of reaction sequence 2.
Step 12: D-Ribose 5-phosphate <=> D-Ribulose 5-phosphate. Reaction R01056 (rpiA), as in step 5 of reaction sequence 2.
Step 13: From the product of step 11: D-Xylulose 5-phosphate <=> D-Ribulose 5-phosphate. Reaction R01529 (CGUJ_04380), as in step 4 of reaction sequence 2.
Step 14: D-Ribulose 5-phosphate <=> D-Ribulose 1,5-bisphosphate. Reaction R01523.

Further reactions
* Acetyl-CoA <=> Malonyl-CoA. ATP + Acetyl-CoA + HCO3- <=> ADP + Orthophosphate + Malonyl-CoA (R00742, EC 6.4.1.2). Catalysed by acetyl-CoA carboxylase, biotin carboxylase subunit: CGUJ_00765; acetyl-CoA carboxylase carboxyl transferase subunit alpha: accA (CGUJ_02375); acetyl-CoA carboxylase carboxyl transferase subunit beta: accD (CGUJ_03555); acetyl-CoA carboxylase biotin carboxyl carrier protein: accB (CGUJ_00760).
* Succinate <=> Fumarate. Quinone + Succinate <=> Hydroquinone + Fumarate (R02164, EC 1.3.5.1). Catalysed by succinate dehydrogenase flavoprotein subunit: sdhA (CGUJ_04725); succinate dehydrogenase iron-sulfur subunit: sdhB (CGUJ_04730); succinate dehydrogenase cytochrome b subunit: sdhC (CGUJ_04715); succinate dehydrogenase membrane anchor subunit: sdhD (CGUJ_04720).
* Fumarate <=> (S)-Malate. (S)-Malate <=> Fumarate + H2O (R01082, EC 4.2.1.2). Catalysed by fumarate hydratase, class II: CGUJ_00375.
* Oxaloacetate <=> (S)-Malate. (S)-Malate + NAD+ <=> Oxaloacetate + NADH + H+ (R00342, EC 1.1.1.37). Catalysed by malate dehydrogenase: mdh (CGUJ_04750).
* Succinate <=> Succinyl-CoA. ATP + Succinate + CoA <=> ADP + Orthophosphate + Succinyl-CoA (R00405, EC 6.2.1.5). Catalysed by succinyl-CoA synthetase alpha subunit: sucD (CGUJ_04760); succinyl-CoA synthetase beta subunit: sucC (CGUJ_04755).
* 2-Oxoglutarate <=> Isocitrate. Isocitrate + NADP+ <=> 2-Oxoglutarate + CO2 + NADPH + H+ (R00267, EC 1.1.1.42). Catalysed by isocitrate dehydrogenase: CGUJ_04005.
* Isocitrate <=> cis-Aconitate. Isocitrate <=> cis-Aconitate + H2O (R01900, EC 4.2.1.3). Catalysed by aconitate hydratase: acnA (CGUJ_01680).
* cis-Aconitate <=> Citrate. Citrate <=> cis-Aconitate + H2O (R01325, EC 4.2.1.3). Catalysed by aconitate hydratase: acnA.
* Oxaloacetate + Acetyl-CoA <=> Citrate. Citrate + CoA <=> Acetyl-CoA + H2O + Oxaloacetate (R00351, EC 2.3.3.1). Catalysed by citrate synthase: gltA (CGUJ_01200).
* Isocitrate <=> Oxalosuccinate. Isocitrate + NADP+ <=> Oxalosuccinate + NADPH + H+ (R01899, EC 1.1.1.42). Catalysed by isocitrate dehydrogenase: CGUJ_04005.
* Oxalosuccinate <=> 2-Oxoglutarate. Oxalosuccinate <=> 2-Oxoglutarate + CO2 (R00268, EC 1.1.1.42). Catalysed by isocitrate dehydrogenase: CGUJ_04005.
* Glycine <=> L-Serine. 5,10-Methylenetetrahydrofolate + Glycine + H2O <=> Tetrahydrofolate + L-Serine (R00945, EC 2.1.2.1). Catalysed by glycine hydroxymethyltransferase: glyA (CGUJ_01170).
* 2-Phospho-D-glycerate <=> Phosphoenolpyruvate. 2-Phospho-D-glycerate <=> Phosphoenolpyruvate + H2O (R00658, EC 4.2.1.11). Catalysed by enolase 1/2/3: eno (CGUJ_02785).
* 10-Formyltetrahydrofolate <=> 5,10-Methenyltetrahydrofolate. 5,10-Methenyltetrahydrofolate + H2O <=> 10-Formyltetrahydrofolate + H+ (R01655, EC 3.5.4.9). Catalysed by methylenetetrahydrofolate dehydrogenase (NADP+) / methenyltetrahydrofolate cyclohydrolase: folD (CGUJ_01965).
* 5,10-Methenyltetrahydrofolate <=> 5,10-Methylenetetrahydrofolate. 5,10-Methylenetetrahydrofolate + NADP+ <=> 5,10-Methenyltetrahydrofolate + NADPH (R01220, EC 1.5.1.5). Catalysed by methylenetetrahydrofolate dehydrogenase (NADP+) / methenyltetrahydrofolate cyclohydrolase: folD.
* (2R)-3-Sulfolactate <=> 3-Sulfopyruvate. (2R)-3-Sulfolactate + NAD+ <=> 3-Sulfopyruvate + NADH + H+ (R07136, EC 1.1.1.37). Catalysed by malate dehydrogenase: mdh.
* L-Aspartate <=> 4-Phospho-L-aspartate. ATP + L-Aspartate <=> ADP + 4-Phospho-L-aspartate (R00480, EC 2.7.2.4). Catalysed by aspartate kinase: CGUJ_03850.
* 4-Phospho-L-aspartate <=> L-Aspartate 4-semialdehyde. L-Aspartate 4-semialdehyde + Orthophosphate + NADP+ <=> 4-Phospho-L-aspartate + NADPH + H+ (R02291, EC 1.2.1.11). Catalysed by aspartate-semialdehyde dehydrogenase: CGUJ_00960.
* Oxaloacetate <=> Phosphoenolpyruvate. ATP + Oxaloacetate <=> ADP + Phosphoenolpyruvate + CO2 (R00341, EC 4.1.1.49). Catalysed by phosphoenolpyruvate carboxykinase (ATP): pckA (CGUJ_03595).
* (S)-Malate <=> Pyruvate + CO2. (S)-Malate + NADP+ <=> Pyruvate + CO2 + NADPH + H+ (R00216, EC 1.1.1.40). Catalysed by malate dehydrogenase (oxaloacetate-decarboxylating)(NADP+): CGUJ_00081.
* (Z)-But-2-ene-1,2,3-tricarboxylate <=> (2S,3R)-3-Hydroxybutane-1,2,3-tricarboxylate. (2S,3R)-3-Hydroxybutane-1,2,3-tricarboxylate <=> (Z)-But-2-ene-1,2,3-tricarboxylate + H2O (R04425, EC 4.2.1.99). Catalysed by aconitate hydratase A / 2-methylisocitrate dehydratase: acnA.
* Pyruvate <=> Phosphoenolpyruvate. ATP + Pyruvate <=> ADP + Phosphoenolpyruvate (R00200, EC 2.7.1.40). Catalysed by pyruvate kinase: pykA (CGUJ_01635).
* Pyruvate <=> Acetyl-CoA. Pyruvate + CoA + NAD+ <=> Acetyl-CoA + CO2 + NADH + H+ (R00209, EC 1.2.1.104). Catalysed by pyruvate dehydrogenase E1 component subunit alpha: CGUJ_02795; pyruvate dehydrogenase E1 component subunit beta: CGUJ_02800; dihydrolipoyl dehydrogenase: lpdA (CGUJ_02810), lpdA (CGUJ_04775); pyruvate dehydrogenase E2 component (dihydrolipoyllysine-residue acetyltransferase): CGUJ_02805.
* L-Glutamate <=> 2-Oxoglutarate. L-Glutamate + NAD+ + H2O <=> 2-Oxoglutarate + Ammonia + NADH + H+ (R00243, EC 1.4.1.2). Catalysed by glutamate dehydrogenase: CGUJ_02745.
* 2-Oxoglutarate <=> Succinyl-CoA. 2-Oxoglutarate + CoA + NAD+ <=> Succinyl-CoA + CO2 + NADH + H+ (R08549, EC 1.2.1.105). Catalysed by 2-oxoglutarate dehydrogenase E1 component: kgd (CGUJ_04765); dihydrolipoyl dehydrogenase: lpdA; 2-oxoglutarate dehydrogenase E2 component (dihydrolipoamide succinyltransferase): sucB (CGUJ_04770).
* L-Glutamate <=> L-Glutamyl-tRNA(Glu). tRNA(Glu) + L-Glutamate + ATP <=> L-Glutamyl-tRNA(Glu) + Diphosphate + AMP (R05578, EC 6.1.1.17). Catalysed by glutamyl-tRNA synthetase: gltX (CGUJ_05095).
* 5-Aminolevulinate <=> Porphobilinogen. 2 5-Aminolevulinate <=> Porphobilinogen + 2 H2O (R00036, EC 4.2.1.24). Catalysed by porphobilinogen synthase: CGUJ_01185.
* Porphobilinogen <=> Hydroxymethylbilane. 4 Porphobilinogen + H2O <=> Hydroxymethylbilane + 4 Ammonia (R00084, EC 2.5.1.61). Catalysed by hydroxymethylbilane synthase: hemC (CGUJ_04695).
* Hydroxymethylbilane <=> Uroporphyrinogen III. Hydroxymethylbilane <=> Uroporphyrinogen III + H2O (R03165, EC 4.2.1.75). Catalysed by uroporphyrinogen-III synthase: hemD (CGUJ_04685).
* D-Fructose 6-phosphate <=> D-Fructose 1,6-bisphosphate. Diphosphate + D-Fructose 6-phosphate <=> Orthophosphate + D-Fructose 1,6-bisphosphate (R00764, EC 2.7.1.90). Catalysed by diphosphate-dependent phosphofructokinase: pfk (CGUJ_00560).
* D-Ribose 5-phosphate <=> 5-Phospho-alpha-D-ribose 1-diphosphate. ATP + D-Ribose 5-phosphate <=> AMP + 5-Phospho-alpha-D-ribose 1-diphosphate (R01049, EC 2.7.6.1). Catalysed by ribose-phosphate pyrophosphokinase: CGUJ_01470.
* L-Serine <=> 5,10-Methylenetetrahydromethanopterin. L-Serine + 5,6,7,8-Tetrahydromethanopterin <=> 5,10-Methylenetetrahydromethanopterin + Glycine + H2O (R09099, EC 2.1.2.1). Catalysed by glycine hydroxymethyltransferase: glyA.
* 2-Phospho-D-glycerate <=> 3-Phospho-D-glycerate (R01518, EC 5.4.2.11). Catalysed by 2,3-bisphosphoglycerate-dependent phosphoglycerate mutase: CGUJ_00815.
* L-Aspartate 4-semialdehyde <=> (2S,4S)-4-Hydroxy-2,3,4,5-tetrahydrodipicolinate. L-Aspartate 4-semialdehyde + Pyruvate <=> (2S,4S)-4-Hydroxy-2,3,4,5-tetrahydrodipicolinate + H2O (R10147, EC 4.3.3.7). Catalysed by 4-hydroxy-tetrahydrodipicolinate synthase: CGUJ_00805.
* Ammonia <=> L-Glutamine. ATP + L-Glutamate + Ammonia <=> ADP + Orthophosphate + L-Glutamine (R00253, EC 6.3.1.2). Catalysed by glutamine synthetase: glnA (CGUJ_00340), glnA (CGUJ_01950).
* D-Glucose 1-phosphate <=> UDP-glucose. UTP + D-Glucose 1-phosphate <=> Diphosphate + UDP-glucose (R00289, EC 2.7.7.9). Catalysed by UTP--glucose-1-phosphate uridylyltransferase: CGUJ_01250.
* O-Phospho-L-serine <=> L-Serine. O-Phospho-L-serine + H2O <=> L-Serine + Orthophosphate (R00582, EC 3.1.3.3). Catalysed by phosphoserine phosphatase: CGUJ_04295.
* D-Fructose 1-phosphate <=> Glycerone phosphate. D-Fructose 1-phosphate <=> Glycerone phosphate + D-Glyceraldehyde (R02568, EC 4.1.2.13). Catalysed by fructose-bisphosphate aldolase, class I: CGUJ_02695.
* beta-D-Glucose <=> beta-D-Glucose 6-phosphate. ATP + beta-D-Glucose <=> ADP + beta-D-Glucose 6-phosphate (R01600, EC 2.7.1.2). Catalysed by glucokinase: glk (CGUJ_00825).
* alpha-D-Glucose <=> alpha-D-Glucose 6-phosphate. ATP + alpha-D-Glucose <=> ADP + alpha-D-Glucose 6-phosphate (R01786, EC 2.7.1.2). Catalysed by glucokinase: glk.
* D-Glucose 1-phosphate <=> alpha-D-Glucose 6-phosphate (R00959, EC 5.4.2.2). Catalysed by phosphoglucomutase: CGUJ_05045.
* Pyridoxamine <=> Pyridoxal. Pyridoxamine + H2O + Oxygen <=> Pyridoxal + Ammonia + Hydrogen peroxide (R01710, EC 1.4.3.5). Catalysed by pyridoxamine 5'-phosphate oxidase: pdxH (CGUJ_05360).
* Pyridoxine <=> Pyridoxal. Pyridoxine + Oxygen <=> Pyridoxal + Hydrogen peroxide (R01711, EC 1.4.3.5). Catalysed by pyridoxamine 5'-phosphate oxidase: pdxH.
* L-Homoserine <=> O-Phospho-L-homoserine. ATP + L-Homoserine <=> ADP + O-Phospho-L-homoserine (R01771, EC 2.7.1.39). Catalysed by homoserine kinase type II: CGUJ_03430.
* O-Phospho-L-homoserine <=> L-Threonine. O-Phospho-L-homoserine + H2O <=> L-Threonine + Orthophosphate (R01466, EC 4.2.3.1). Catalysed by threonine synthase: thrC (CGUJ_01750).
* L-Homoserine <=> L-Aspartate 4-semialdehyde. L-Homoserine + NAD+ <=> L-Aspartate 4-semialdehyde + NADH + H+ (R01773, EC 1.1.1.3). Catalysed by homoserine dehydrogenase: thrA (CGUJ_03995).
* L-Homoserine <=> L-Aspartate 4-semialdehyde. L-Homoserine + NADP+ <=> L-Aspartate 4-semialdehyde + NADPH + H+ (R01775, EC 1.1.1.3). Catalysed by homoserine dehydrogenase: thrA.
* N-Succinyl-LL-2,6-diaminoheptanedioate <=> LL-2,6-Diaminoheptanedioate. N-Succinyl-LL-2,6-diaminoheptanedioate + H2O <=> Succinate + LL-2,6-Diaminoheptanedioate (R02734, EC 3.5.1.18). Catalysed by succinyl-diaminopimelate desuccinylase: dapE (CGUJ_03365).
* LL-2,6-Diaminoheptanedioate <=> meso-2,6-Diaminoheptanedioate (R02735, EC 5.1.1.7). Catalysed by diaminopimelate epimerase: dapF (CGUJ_02985).
* meso-2,6-Diaminoheptanedioate <=> L-Lysine. meso-2,6-Diaminoheptanedioate <=> L-Lysine + CO2 (R00451, EC 4.1.1.20). Catalysed by diaminopimelate decarboxylase: lysA (CGUJ_01280).
* O-Phospho-L-serine <=> 3-Phosphonooxypyruvate. O-Phospho-L-serine + 2-Oxoglutarate <=> 3-Phosphonooxypyruvate + L-Glutamate (R04173, EC 2.6.1.52). Catalysed by phosphoserine aminotransferase: CGUJ_00180.
* 2,3,4,5-Tetrahydrodipicolinate <=> (2S,4S)-4-Hydroxy-2,3,4,5-tetrahydrodipicolinate. 2,3,4,5-Tetrahydrodipicolinate + NAD+ + H2O <=> (2S,4S)-4-Hydroxy-2,3,4,5-tetrahydrodipicolinate + NADH + H+ (R04198, EC 1.17.1.8). Catalysed by 4-hydroxy-tetrahydrodipicolinate reductase: CGUJ_00820.
* 2,3,4,5-Tetrahydrodipicolinate <=> (2S,4S)-4-Hydroxy-2,3,4,5-tetrahydrodipicolinate. 2,3,4,5-Tetrahydrodipicolinate + NADP+ + H2O <=> (2S,4S)-4-Hydroxy-2,3,4,5-tetrahydrodipicolinate + NADPH + H+ (R04199, EC 1.17.1.8). Catalysed by 4-hydroxy-tetrahydrodipicolinate reductase: CGUJ_00820.
* 2,3,4,5-Tetrahydrodipicolinate <=> N-Succinyl-2-L-amino-6-oxoheptanedioate. Succinyl-CoA + 2,3,4,5-Tetrahydrodipicolinate + H2O <=> CoA + N-Succinyl-2-L-amino-6-oxoheptanedioate (R04365, EC 2.3.1.117). Catalysed by 2,3,4,5-tetrahydropyridine-2,6-dicarboxylate N-succinyltransferase: dapD (CGUJ_03360).
* N-Succinyl-LL-2,6-diaminoheptanedioate <=> N-Succinyl-2-L-amino-6-oxoheptanedioate. N-Succinyl-LL-2,6-diaminoheptanedioate + 2-Oxoglutarate <=> N-Succinyl-2-L-amino-6-oxoheptanedioate + L-Glutamate (R04475, EC 2.6.1.17). Catalysed by acetylornithine/N-succinyldiaminopimelate aminotransferase: argD (CGUJ_01585).

This pathway is Microbial metabolism in diverse environments - Candidatus Liberibacter asiaticus Ishi-1.
KEGG pathway lat01120
Class: Pathway map

Modules complete in this genome
* Pentose phosphate pathway, oxidative phase, glucose-6P => ribulose-5P (M00006)
